Pathway: Amino sugar and nucleotide sugar metabolism - Burkholderia pseudomallei HBPUB10134a
KEGG pathway bpsh00520
Organism: Burkholderia pseudomallei HBPUB10134a (Prokaryotes > Bacteria > Betaproteobacteria > Burkholderia)
Projected from a reference pathway through KEGG orthologs, so not all of it need apply to this organism.
Class: Metabolism > Glycan biosynthesis and metabolism

## UDP-MurNAc biosynthesis, Fru-6P => UDP-MurNAc (module M00995, complete in this genome)
1. D-Fructose 6-phosphate => D-Glucosamine 6-phosphate. L-Glutamine + D-Fructose 6-phosphate <=> L-Glutamate + D-Glucosamine 6-phosphate (R00768, EC 2.6.1.16). Catalysed by glutamine---fructose-6-phosphate transaminase (isomerizing): glmS (DR55_3288), glmS (DR55_5715), DR55_583, glmS (DR55_774).
2. D-Glucosamine 6-phosphate <=> alpha-D-Glucosamine 1-phosphate. alpha-D-Glucosamine 1-phosphate <=> D-Glucosamine 6-phosphate (R02060, EC 5.4.2.10). Catalysed by phosphoglucosamine mutase: glmM (DR55_3239).
3. alpha-D-Glucosamine 1-phosphate => N-Acetyl-alpha-D-glucosamine 1-phosphate. Acetyl-CoA + alpha-D-Glucosamine 1-phosphate <=> CoA + N-Acetyl-alpha-D-glucosamine 1-phosphate (R05332, EC 2.3.1.157). Catalysed by bifunctional UDP-N-acetylglucosamine pyrophosphorylase / glucosamine-1-phosphate N-acetyltransferase: glmU (DR55_773).
4. N-Acetyl-alpha-D-glucosamine 1-phosphate => UDP-N-acetyl-alpha-D-glucosamine. UTP + N-Acetyl-alpha-D-glucosamine 1-phosphate <=> Diphosphate + UDP-N-acetyl-alpha-D-glucosamine (R00416, EC 2.7.7.23). Catalysed by bifunctional UDP-N-acetylglucosamine pyrophosphorylase / glucosamine-1-phosphate N-acetyltransferase: glmU.
5. UDP-N-acetyl-alpha-D-glucosamine => UDP-N-acetyl-3-(1-carboxyvinyl)-D-glucosamine. Phosphoenolpyruvate + UDP-N-acetyl-alpha-D-glucosamine <=> UDP-N-acetyl-3-(1-carboxyvinyl)-D-glucosamine + Orthophosphate (R00660, EC 2.5.1.7). Catalysed by UDP-N-acetylglucosamine 1-carboxyvinyltransferase: murA (DR55_1361), DR55_4348.
6. UDP-N-acetyl-3-(1-carboxyvinyl)-D-glucosamine => UDP-N-acetylmuramate. UDP-N-acetylmuramate + NAD+ <=> UDP-N-acetyl-3-(1-carboxyvinyl)-D-glucosamine + NADH + H+ (R03191, EC 1.3.1.98). Catalysed by UDP-N-acetylmuramate dehydrogenase: murB (DR55_252). Alternatively: UDP-N-acetylmuramate + NADP+ <=> UDP-N-acetyl-3-(1-carboxyvinyl)-D-glucosamine + NADPH + H+ (R03192, EC 1.3.1.98). Catalysed by UDP-N-acetylmuramate dehydrogenase: murB.

## UDP-MurNAc biosynthesis, anhMurNAc => UDP-MurNAc (module M00996, complete in this genome)
1. 1,6-Anhydro-N-acetyl-beta-muramate => N-Acetylmuramic acid 6-phosphate. ATP + 1,6-Anhydro-N-acetyl-beta-muramate + H2O <=> ADP + N-Acetylmuramic acid 6-phosphate (R12755, EC 2.7.1.170). Catalysed by anhydro-N-acetylmuramic acid kinase: anmK (DR55_1612).
2. N-Acetylmuramic acid 6-phosphate => N-Acetylmuramate. N-Acetylmuramic acid 6-phosphate + H2O <=> N-Acetylmuramate + Orthophosphate (R11785, EC 3.1.3.105). Catalysed by N-acetyl-D-muramate 6-phosphate phosphatase: gph (DR55_1986).
3. N-Acetylmuramate => N-Acetylmuramic acid alpha-1-phosphate. N-Acetylmuramate + ATP <=> N-Acetylmuramic acid alpha-1-phosphate + ADP (R11024, EC 2.7.1.221). Catalysed by N-acetylmuramate 1-kinase: DR55_436.
4. N-Acetylmuramic acid alpha-1-phosphate => UDP-N-acetylmuramate. N-Acetylmuramic acid alpha-1-phosphate + UTP <=> UDP-N-acetylmuramate + Diphosphate (R11025, EC 2.7.7.99). Catalysed by N-acetyl-alpha-D-muramate 1-phosphate uridylyltransferase: DR55_437.

## UDP-Glc biosynthesis, Glc => UDP-Glc (module M00549, complete in this genome)
1. alpha-D-Glucose => alpha-D-Glucose 6-phosphate. ATP + alpha-D-Glucose <=> ADP + alpha-D-Glucose 6-phosphate (R01786, EC 2.7.1.2). Catalysed by glucokinase: glk (DR55_1906).
2. alpha-D-Glucose 6-phosphate <=> D-Glucose 1-phosphate. D-Glucose 1-phosphate <=> alpha-D-Glucose 6-phosphate (R00959, EC 5.4.2.2). Catalysed by phosphomannomutase / phosphoglucomutase: DR55_1853.
3. D-Glucose 1-phosphate <=> UDP-glucose. UTP + D-Glucose 1-phosphate <=> Diphosphate + UDP-glucose (R00289, EC 2.7.7.9). Catalysed by UTP--glucose-1-phosphate uridylyltransferase: galU (DR55_1749), galU (DR55_3092), galU (DR55_3588).

## GDP-Man biosynthesis, Fru-6P => GDP-Man (module M01000, complete in this genome)
1. D-Fructose 6-phosphate <=> D-Mannose 6-phosphate. D-Mannose 6-phosphate <=> D-Fructose 6-phosphate (R00772, EC 5.3.1.8). Catalysed by mannose-1-phosphate guanylyltransferase / mannose-6-phosphate isomerase: DR55_1708, DR55_489, DR55_5903.
2. D-Mannose 6-phosphate <=> D-Mannose 1-phosphate (R01818, EC 5.4.2.8). Catalysed by phosphomannomutase / phosphoglucomutase: DR55_1853.
3. D-Mannose 1-phosphate <=> GDP-mannose. GTP + D-Mannose 1-phosphate <=> Diphosphate + GDP-mannose (R00885, EC 2.7.7.13). Catalysed by mannose-1-phosphate guanylyltransferase / mannose-6-phosphate isomerase: DR55_1708, DR55_489, DR55_5903.

## UDP-Xyl/L-Ara biosynthesis, UDP-Glc => UDP-Xyl => UDP-L-Ala (module M00997, partly present)
1. UDP-glucose => UDP-glucuronate. UDP-glucose + H2O + 2 NAD+ <=> UDP-glucuronate + 2 NADH + 2 H+ (R00286, EC 1.1.1.22). Catalysed by UDPglucose 6-dehydrogenase: DR55_1999, DR55_5905.
2. UDP-glucuronate => UDP-D-xylose. UDP-glucuronate <=> UDP-D-xylose + CO2 (R01384, EC 4.1.1.35). Catalysed by UDP-glucuronate decarboxylase: DR55_5486.
3. UDP-D-xylose <=> UDP-L-arabinose. Reaction R01473. No gene is listed for this step.

## Further reactions
- UDP-glucose <=> UDP-alpha-D-galactose (R00291, EC 5.1.3.2). Catalysed by UDP-glucose 4-epimerase: galE (DR55_1849).
- UDP-N-acetyl-alpha-D-glucosamine <=> UDP-N-acetyl-D-mannosamine (R00420, EC 5.1.3.14). Catalysed by UDP-N-acetylglucosamine 2-epimerase (non-hydrolysing): DR55_5708.
- Chitin => N-Acetyl-D-glucosamine. Chitin + H2O <=> N-Acetyl-D-glucosamine + Chitin (R01206, EC 3.2.1.14). Catalysed by chitinase: DR55_2857.
- N-Acetyl-D-glucosamine 6-phosphate => D-Glucosamine 6-phosphate. N-Acetyl-D-glucosamine 6-phosphate + H2O <=> D-Glucosamine 6-phosphate + Acetate (R02059, EC 3.5.1.25). Catalysed by N-acetylglucosamine-6-phosphate deacetylase: nagA (DR55_584).
- N-Acetyl-D-glucosamine => N-Acetyl-D-glucosamine 6-phosphate. Protein N(pi)-phospho-L-histidine + N-Acetyl-D-glucosamine <=> Protein histidine + N-Acetyl-D-glucosamine 6-phosphate (R05199, EC 2.7.1.193). Catalysed by N-acetylglucosamine PTS system EIICBA or EIICB component: nagE (DR55_581).
- N-Acetyl-D-glucosamine => N-Acetyl-alpha-D-glucosamine 1-phosphate. N-Acetyl-D-glucosamine + ATP <=> N-Acetyl-alpha-D-glucosamine 1-phosphate + ADP (R08968, EC 2.7.1.162, 2.7.1.-). Catalysed by N-acetylmuramate 1-kinase: DR55_436.
- D-Glucosamine => D-Glucosamine 6-phosphate. ATP + D-Glucosamine <=> ADP + D-Glucosamine 6-phosphate (R01961, EC 2.7.1.8). Catalysed by glucosamine kinase: DR55_1185.
- Chitin => Chitobiose. Chitin + H2O <=> Chitobiose + Chitin (R02334, EC 3.2.1.14). Catalysed by chitinase: DR55_2857.
- Chitobiose => N-Acetyl-D-glucosamine. Chitobiose + H2O <=> 2 N-Acetyl-D-glucosamine (R00022, EC 3.2.1.52). Catalysed by beta-N-acetylhexosaminidase: DR55_2092, DR55_3127; hexosaminidase: chb (DR55_580).
- alpha-D-Glucose 6-phosphate <=> beta-D-Fructose 6-phosphate (R02740, EC 5.3.1.9). Catalysed by glucose-6-phosphate isomerase: DR55_2528.
- alpha-D-Glucose 6-phosphate <=> D-Fructose 6-phosphate (R13199, EC 5.3.1.9). Catalysed by glucose-6-phosphate isomerase: DR55_2528.
- D-Glucose 1-phosphate <=> CDP-glucose. CTP + D-Glucose 1-phosphate <=> Diphosphate + CDP-glucose (R00956, EC 2.7.7.33). Catalysed by glucose-1-phosphate cytidylyltransferase: rfbF (DR55_4934).
- D-Glucose 1-phosphate => dTDP-glucose. dTTP + D-Glucose 1-phosphate <=> Diphosphate + dTDP-glucose (R02328, EC 2.7.7.24). Catalysed by glucose-1-phosphate thymidylyltransferase: rfbA (DR55_1834).
- D-Mannose => D-Mannose 6-phosphate. Protein N(pi)-phospho-L-histidine + D-Mannose <=> Protein histidine + D-Mannose 6-phosphate (R02630, EC 2.7.1.191). Catalysed by mannose PTS system EIIA component: DR55_643.
- D-Fructose => D-Fructose 6-phosphate. ATP + D-Fructose <=> ADP + D-Fructose 6-phosphate (R00760, EC 2.7.1.4). Catalysed by fructokinase: DR55_293, DR55_766.

## Modules complete in this genome
- UDP-Glc biosynthesis, Glc => UDP-Glc (M00549)
- UDP-GlcNAc biosynthesis, prokaryotes, Fru-6P => UDP-GlcNAc (M00909)
- UDP-MurNAc biosynthesis, Fru-6P => UDP-MurNAc (M00995)
- UDP-MurNAc biosynthesis, anhMurNAc => UDP-MurNAc (M00996)
- GDP-Man biosynthesis, Fru-6P => GDP-Man (M01000)
